Arginine and proline metabolism in Escherichia coli (genome 562.34018)
Subsystem of BiGGr 562_34018, a genome-scale metabolic model of Escherichia coli (genome 562.34018). It holds 38 reactions and 41 genes.
The model file names no subsystems; reactions are grouped by the subsystem or pathway that their identifiers have in BiGG, VMH, KEGG or MetaCyc, so a group may be only a fragment of its pathway.

reaction | equation | compartment | EC | gene rule | PMID
ACODA: acetylornithine deacetylase | N(2)-acetyl-L-ornithine + water => acetate + L-ornithinium(1+) | cytosol | 3.5.1.14, 3.5.1.16 | NCNIDKKO_05612 | -
OCBT2i: ornithine carbamoyltransferase | carbamoyl phosphate(2-) + L-ornithinium(1+) <=> L-citrulline + hydron + hydrogenphosphate | cytosol | - | NCNIDKKO_01319 or NCNIDKKO_01319 or NCNIDKKO_01318 | -
ARGSS: argininosuccinate synthase | L-aspartate(1-) + ATP(4-) + L-citrulline => adenosine 5'-monophosphate(2-) + (N(omega)-L-arginino)succinate(1-) + hydron + diphosphate(3-) | cytosol | 6.3.4.5 | NCNIDKKO_00648 | -
ARGSL: argininosuccinate lyase | (N(omega)-L-arginino)succinate(1-) <=> L-argininium(1+) + fumarate(2-) | cytosol | 4.3.2.1 | NCNIDKKO_05609 | -
ARGDC: arginine decarboxylase | L-argininium(1+) + hydron => agmatinium(2+) + carbon dioxide | cytosol | 4.1.1.19 | NCNIDKKO_05392 | -
AGMT: agmatinase | agmatinium(2+) + water => 1,4-butanediammonium + carbamimidic acid | cytosol | 3.5.3.11 | NCNIDKKO_05195 | -
PTRCTA: Putrescine Transaminase | 2-oxoglutarate(2-) + 1,4-butanediammonium => 4-ammoniobutanal + L-glutamate(1-) | cytosol | 2.6.1.29, 2.6.1.82 | NCNIDKKO_00747 | -
ABUTD: Aminobutyraldehyde dehydrogenase | 4-ammoniobutanal + water + NAD(1-) => gamma-aminobutyric acid + 2 hydron + NADH(2-) | cytosol | 1.2.1.-, 1.2.1.19, 1.2.1.3 | NCNIDKKO_03315 | -
ABTA: 4-aminobutyrate transaminase | gamma-aminobutyric acid + 2-oxoglutarate(2-) => L-glutamate(1-) + 4-oxobutanoate | cytosol | 2.6.1.19 | NCNIDKKO_04799 | -
ACOTA: acetylornithine transaminase | N(2)-acetyl-L-ornithine + 2-oxoglutarate(2-) <=> 2-acetamido-5-oxopentanoate + L-glutamate(1-) | cytosol | 2.6.1.11 | NCNIDKKO_03621 or NCNIDKKO_00434 or NCNIDKKO_04799 | -
AGPR: N-acetyl-g-glutamyl-phosphate reductase | 2-acetamido-5-oxopentanoate + NADP(3-) + hydrogenphosphate <=> N-acetyl-L-gamma-glutamyl phosphate(3-) + hydron + NADPH(4-) | cytosol | 1.2.1.38 | NCNIDKKO_05611 | -
G5SD: glutamate-5-semialdehyde dehydrogenase | L-gamma-glutamyl phosphate(2-) + hydron + NADPH(4-) => L-glutamic 5-semialdehyde zwitterion + NADP(3-) + hydrogenphosphate | cytosol | 1.2.1.41 | NCNIDKKO_01845 | -
G5SADs: L-glutamate 5-semialdehyde dehydratase (spontaneous) | L-glutamic 5-semialdehyde zwitterion => (S)-1-pyrroline-5-carboxylate + water + hydron | cytosol | - | none (spontaneous) | -
ADMDC: adenosylmethionine decarboxylase | (S)-S-adenosyl-L-methionine + hydron => S-adenosylmethioninaminium + carbon dioxide | cytosol | 4.1.1.50 | NCNIDKKO_01675 | -
SPMS: spermidine synthase | S-adenosylmethioninaminium + 1,4-butanediammonium => 5'-S-methyl-5'-thioadenosine + hydron + spermidine(3+) | cytosol | 2.5.1.16 | NCNIDKKO_01676 | -
MTAN: methylthioadenosine nucleosidase | 5'-S-methyl-5'-thioadenosine + water => S-methyl-5-thio-D-ribofuranose + adenine | cytosol | 3.2.2.16, 3.2.2.9 | NCNIDKKO_01727 | -
P5CR: pyrroline-5-carboxylate reductase | (S)-1-pyrroline-5-carboxylate + 2 hydron + NADPH(4-) => NADP(3-) + L-proline | cytosol | 1.5.1.2 | NCNIDKKO_01987 | -
SSALy: succinate-semialdehyde dehydrogenase (NADP) | water + NADP(3-) + 4-oxobutanoate => 2 hydron + NADPH(4-) + succinate(2-) | cytosol | 1.2.1.16, 1.2.1.79 | NCNIDKKO_03395 or NCNIDKKO_04797 | -
SADH: Succinylarginine dihydrolase | 2 water + 2 hydron + N(2)-(3-carboxylatopropionyl)-L-arginine(1-) => carbon dioxide + 2 ammonium + N(2)-succinyl-L-ornithinate(1-) | cytosol | 3.5.3.23 | NCNIDKKO_03618 | -
SOTA: Succinylornithine transaminase | 2-oxoglutarate(2-) + N(2)-succinyl-L-ornithinate(1-) => L-glutamate(1-) + N-succinyl-L-glutamic 5-semialdehyde(2-) | cytosol | 2.6.1.81 | NCNIDKKO_03621 | -
GLU5K: glutamate 5-kinase | ATP(4-) + L-glutamate(1-) => ADP(3-) + L-gamma-glutamyl phosphate(2-) | cytosol | 2.7.2.11 | NCNIDKKO_01844 | -
ACGS: N-acetylglutamate synthase | acetyl-CoA(4-) + L-glutamate(1-) => N-acetyl-L-glutamate(2-) + coenzyme A(4-) + hydron | cytosol | 2.3.1.1 | NCNIDKKO_05043 | -
ACGK: acetylglutamate kinase | N-acetyl-L-glutamate(2-) + ATP(4-) => N-acetyl-L-gamma-glutamyl phosphate(3-) + ADP(3-) | cytosol | 2.7.2.8 | NCNIDKKO_05610 | -
ORNDC: Ornithine Decarboxylase | hydron + L-ornithinium(1+) => carbon dioxide + 1,4-butanediammonium | cytosol | 4.1.1.17 | NCNIDKKO_05229 or NCNIDKKO_02315 or (NCNIDKKO_05228 and NCNIDKKO_02316) | -
SGSAD: Succinylglutamic semialdehyde dehydrogenase | water + NAD(1-) + N-succinyl-L-glutamic 5-semialdehyde(2-) => 2 hydron + NADH(2-) + N-(3-carboxylatopropanoyl)-L-glutamate(3-) | cytosol | 1.2.1.71 | NCNIDKKO_03619 | -
SGDS: Succinylglutamate desuccinylase | water + N-(3-carboxylatopropanoyl)-L-glutamate(3-) => L-glutamate(1-) + succinate(2-) | cytosol | 3.5.1.96 | NCNIDKKO_03617 | -
PROD3: Proline dehydrogenase (q8) | L-proline + ubiquinone-8 => (S)-1-pyrroline-5-carboxylate + hydron + ubiquinol-8 | cytosol | - | NCNIDKKO_02671 | -
P5CD: 1-pyrroline-5-carboxylate dehydrogenase | (S)-1-pyrroline-5-carboxylate + 2 water + NAD(1-) => L-glutamate(1-) + hydron + NADH(2-) | cytosol | 1.2.1.88, 1.5.1.12 | NCNIDKKO_02671 | -
GSPMDS: Glutathionylspermidine synthetase | ATP(4-) + glutathionate(1-) + spermidine(3+) => ADP(3-) + glutathionylspermidinium(2+) + hydron + hydrogenphosphate | cytosol | 6.3.1.8, 6.3.1.9 | NCNIDKKO_00868 | -
GSPMDA: Glutathionylspermidine amidase | glutathionylspermidinium(2+) + water => glutathionate(1-) + spermidine(3+) | cytosol | 3.5.1.-, 3.5.1.78 | NCNIDKKO_00868 | -
SPMDAT1: Spermidine acetyltransferase | acetyl-CoA(4-) + spermidine(3+) => N(1)-acetylspermidinium(2+) + coenzyme A(4-) + hydron | cytosol | 2.3.1.57 | NCNIDKKO_03427 | -
SPMDAT2: Spermidine acetyltransferase (N8) | acetyl-CoA(4-) + spermidine(3+) => coenzyme A(4-) + hydron + N(8)-acetylspermidinium(2+) | cytosol | 2.3.1.57, 2.6.1.29 | NCNIDKKO_03427 | -
APCS: aminopropylcadaverine synthase | cadaverine(2+) + S-adenosylmethioninaminium => 5'-S-methyl-5'-thioadenosine + hydron + aminopropylcadaverine(3+) | cytosol | 2.5.1, 2.5.1.16 | NCNIDKKO_01676 | -
SSALx: succinate-semialdehyde dehydrogenase (NAD) | water + NAD(1-) + 4-oxobutanoate => 2 hydron + NADH(2-) + succinate(2-) | cytosol | 1.2.1.16, 1.2.1.24 | NCNIDKKO_03395 | -
AST: Arginine succinyltransferase | L-argininium(1+) + succinyl-CoA(5-) => coenzyme A(4-) + hydron + N(2)-(3-carboxylatopropionyl)-L-arginine(1-) | cytosol | 2.3.1.109 | NCNIDKKO_03620 | -
CBPS: carbamoyl-phosphate synthase (glutamine-hydrolysing) | 2 ATP(4-) + L-glutamine + water + hydrogencarbonate => 2 ADP(3-) + carbamoyl phosphate(2-) + L-glutamate(1-) + 2 hydron + hydrogenphosphate | cytosol | 6.3.5.5 | NCNIDKKO_01566 and NCNIDKKO_01568 | -
ARGDCpp: arginine decarboxylase | L-argininium(1+) + hydron => agmatinium(2+) + carbon dioxide | periplasm | 4.1.1.19 | NCNIDKKO_05198 | -
AMPTASEPG: aminopeptidase (pro-gly) | water + L-prolinylglycine zwitterion => glycine + L-proline | cytosol | - | NCNIDKKO_04684 or NCNIDKKO_02593 or NCNIDKKO_01325 or NCNIDKKO_01839 | -